Arnold2014_fum2_Cntl_Loopless_100140 (HAHerrmann/FluxSamplingCol0Fum2): genome-scale metabolic model of Arabidopsis thaliana
File Arnold2014_fum2_Cntl_Loopless_100140.xml in the GitHub repository HAHerrmann/FluxSamplingCol0Fum2.

The model has 552 reactions, 504 metabolites and 633 genes. Metabolites by compartment: chloroplast 201, cytosol 156, mitochondrion 91, peroxisome 54, lumen 1, intermembraneSpace 1.

Subsystems (reactions, genes):
- transport: 124, 0
- export: 89, 0
- nucleotide metabolism: 20, 21
- pyruvate metabolism: 19, 24
- proline synthesis: 13, 7
- photorespiration: 11, 29
- histidine synthesis: 10, 11
- IMP synthesis: 10, 12
- starch degradation: 8, 10
- glycolysis: 8, 28
- import: 8, 0
- Shikimate pathway: 7, 10
- arginine synthesis: 7, 8
- glutamate synthesis: 7, 9
- glycine synthesis: 7, 17
- lysine synthesis: 7, 11
- starch synthesis: 6, 15
- cysteine synthesis: 6, 13
- isoleucine synthesis: 6, 9
- leucine synthesis: 6, 14
- methionine synthesis: 6, 13
- tryptophan synthesis: 6, 15
- light reactions: 5, 55
- Calvin-Benson cycle: 5, 19
- tricarboxylic acid cycle: 5, 16
- pentose phosphate pathway: 5, 15
- aspartate synthesis: 5, 11
- glutamate degradation: 5, 12
- proline degradation: 5, 3
- UMP synthesis: 5, 4
- Calvin-Benson cycle, glycolysis: 4, 13
- Calvin-Benson cycle, pentose phosphate pathway: 4, 6
- sucrose synthesis: 4, 6
- gluconeogenesis, glycolysis: 4, 12
- tricarboxylic acid cycle, glyoxylate cycle: 4, 8
- oxidative phosphorylation: 4, 66
- ADN salvage: 4, 10
- sulfur assimilation: 4, 11
- leucine synthesis, valine synthesis: 4, 4
- biomass reaction: 4, 0
- sucrose synthesis, gluconeogenesis, glycolysis: 3, 10
- sucrose degradation: 3, 10
- cellulose synthesis: 3, 10
- gluconeogenesis: 3, 11
- pyruvate decarboxylation: 3, 7
- pyrophosphate recycling: 3, 9
- THF recycling: 3, 4
- nitrate assimilation: 3, 4
- alanine synthesis: 3, 4
- glutamine synthesis: 3, 7
- methionine synthesis, threonine synthesis: 3, 4
- serine synthesis: 3, 6
- GMP synthesis: 3, 5
- maintenance: 3, 0
- Exchange and demand reactions: 3, 0
- trehalose synthesis: 2, 13
- photorespiration, glycine synthesis: 2, 4
- actyl-coenzyme A synthesis: 2, 7
- fatty acid synthesis: 2, 7
- carbon fixation: 2, 14
- methionine synthesis, THF recycling: 2, 10
- phenylalanine synthesis, tyrosine synthesis: 2, 4
- AMP synthesis: 2, 4
- starch degradation, sucrose degradation: 1, 1
- sucrose synthesis, sucrose degradation, gluconeogenesis: 1, 3
- sucrose synthesis, sucrose degradation: 1, 3
- sucrose synthesis, sucrose degradation, pyrophosphate recycling: 1, 2
- pyruvate decarboxylation, tricarboxylic acid cycle: 1, 3
- tricarboxylic acid cycle, oxidative phosphorylation: 1, 12
- PRPP synthesis: 1, 4
- TRX recycling: 1, 4
- arginine synthesis, UMP synthesis: 1, 2
- arginine synthesis, IMP synthesis, AMP synthesis: 1, 1
- asparagine synthesis, lysine synthesis, methionine synthesis: 1, 3
- isoleucine synthesis, leucine synthesis, valine synthesis: 1, 2
- lysine synthesis, methionine synthesis, threonine synthesis: 1, 6
- phenylalanine synthesis: 1, 6
- serine racemization: 1, 1
- threonine synthesis: 1, 3
- tyrosine synthesis: 1, 1
- valine synthesis: 1, 3
- CTP synthesis: 1, 5
- im-/export: 1, 0

Biomass reaction Carbon limiting biomass: 42.3346 Tyrosine [cytosol] + 1.15818 Trehalose [cytosol] + 0.40478 Guanosine triphosphate [cytosol] + 15.0859 Tryptophan [cytosol] + 14.7742 Fructose [cytosol] + 142.422 Leucine [cytosol] + 61.8204 Asparagine [cytosol] + 0.58559 Adenosine triphosphate [cytosol] + 0.37141 2-Deoxyguanosine 5-triphosphate [cytosol] + 0.40366 2-Deoxycytidine 5-triphosphate [cytosol] + 33.8494 Glucose [cytosol] + 103.376 Glutamate [cytosol] + 363.883 Cellulose, 2 repeat units [cytosol] + 1.30199 Succinate [mitochondrion] + 0.69281 2-Deoxythymidine 5-triphosphate [cytosol] + 0.68091 2-Deoxyadenosine 5-triphosphate [cytosol] + 0.31189 Shikimate [chloroplast] + 96.8832 Proline [cytosol] + 38.112 Malate [mitochondrion] + 27.9121 Cysteine [cytosol] + 77.5839 Fumarate [mitochondrion] + 0.61307 Uridine triphosphate [cytosol] + 59.6508 Phenylalanine [cytosol] + 30.3798 Methionine [cytosol] + 245.77 Glycine [cytosol] + 5.53164 Urea [mitochondrion] + 207.461 Alanine [cytosol] + 92.8976 Lysine [cytosol] + 0.15305 GABA, 4-Aminobutyrate [cytosol] + 131.213 Valine [cytosol] + 64.1977 Arginine [cytosol] + 227.347 Starch, X+2 glucose units [chloroplast] + 0.49638 Cytidine triphosphate [cytosol] + 29.8197 Histidine [cytosol] + 45.3982 Sucrose [cytosol] + 125.429 Threonine [cytosol] + 132.782 Serine [cytosol] + 90.6841 Aspartate [cytosol] + 2.27742 Maltose [cytosol] + 80.5717 Isoleucine [cytosol] + 779.97 Malonyl-acyl-carrier-protein [chloroplast] + 14.6073 Ornithine [chloroplast] + 45.7267 Glutamine [cytosol] => 779.97 Acyl-carrier protein [chloroplast] + 2673.89 H+, proton [chloroplast]

Biomass reaction Nitrogen limiting biomass: 71.7365 Tyrosine [cytosol] + 2.82436 Trehalose [cytosol] + 0.42916 Guanosine triphosphate [cytosol] + 26.6481 Tryptophan [cytosol] + 10.6691 Fructose [cytosol] + 241.743 Leucine [cytosol] + 110.85 Asparagine [cytosol] + 0.62086 Adenosine triphosphate [cytosol] + 0.39378 2-Deoxyguanosine 5-triphosphate [cytosol] + 0.42798 2-Deoxycytidine 5-triphosphate [cytosol] + 23.5392 Glucose [cytosol] + 176.895 Glutamate [cytosol] + 363.883 Cellulose, 2 repeat units [cytosol] + 1.62992 Succinate [mitochondrion] + 0.73455 2-Deoxythymidine 5-triphosphate [cytosol] + 0.72193 2-Deoxyadenosine 5-triphosphate [cytosol] + 0.19059 Shikimate [chloroplast] + 164.003 Proline [cytosol] + 10.8986 Malate [mitochondrion] + 47.3624 Cysteine [cytosol] + 11.5874 Fumarate [mitochondrion] + 0.65 Uridine triphosphate [cytosol] + 101.656 Phenylalanine [cytosol] + 51.8182 Methionine [cytosol] + 415.158 Glycine [cytosol] + 10.3653 Urea [mitochondrion] + 351.016 Alanine [cytosol] + 159.107 Lysine [cytosol] + 0.58323 GABA, 4-Aminobutyrate [cytosol] + 222.618 Valine [cytosol] + 142.535 Arginine [cytosol] + 335.543 Starch, X+2 glucose units [chloroplast] + 0.52628 Cytidine triphosphate [cytosol] + 50.5994 Histidine [cytosol] + 87.0151 Sucrose [cytosol] + 204.616 Threonine [cytosol] + 224.023 Serine [cytosol] + 154.489 Aspartate [cytosol] + 5.37965 Maltose [cytosol] + 136.842 Isoleucine [cytosol] + 826.957 Malonyl-acyl-carrier-protein [chloroplast] + 9.64682 Ornithine [chloroplast] + 84.1204 Glutamine [cytosol] => 826.957 Acyl-carrier protein [chloroplast] + 5581.92 H+, proton [chloroplast]